A KEGG organism pathway
Organism: Cutibacterium acnes hdn-1 (Prokaryotes > Bacteria > Actinomycetota > Cutibacterium)
Genes are placed on KEGG's reference pathway by orthology. The organism may not use every step.
Only part of this genome's gene assignments is listed here.

[Genes]
  TIA1EST1_07955: NAD-dependent DNA ligase LigA [K01972; EC 6.5.1.2]
  TIA1EST1_11065: DNA helicase [K02314; EC 5.6.2.3]
  TIA1EST1_04700: DNA primase [K02316; EC 2.7.7.101]
  TIA1EST1_03915: DNA polymerase I [K02335; EC 2.7.7.7]
  TIA1EST1_05670: DNA polymerase III subunit alpha [K02337; EC 2.7.7.7]
  TIA1EST1_00010: DNA polymerase III subunit beta [K02338; EC 2.7.7.7]
  TIA1EST1_04410: DNA polymerase III subunit delta [K02340; EC 2.7.7.7]
  TIA1EST1_01250: DNA polymerase III subunit delta [K02341; EC 2.7.7.7]
  TIA1EST1_03640: endonuclease [K02342; EC 2.7.7.7]
  TIA1EST1_08525: DNA polymerase III subunit epsilon [K02342; EC 2.7.7.7]
  TIA1EST1_01050: DNA polymerase III subunit gamma/tau [K02343; EC 2.7.7.7]
  TIA1EST1_08025: single-stranded DNA-binding protein [K03111]
  TIA1EST1_10985: single-stranded DNA-binding protein [K03111]
  TIA1EST1_08535: ribonuclease HI [K03469; EC 3.1.26.4]
  TIA1EST1_07150: ribonuclease HII [K03470; EC 3.1.26.4]

This pathway is DNA replication - Cutibacterium acnes hdn-1.
KEGG pathway pacn03030
Class: Genetic Information Processing > Replication and repair
